A KEGG organism pathway
Organism: Bacillus cereus FRI-35 (Prokaryotes > Bacteria > Bacilli > Bacillus)
Genes are placed on KEGG's reference pathway by orthology. The organism may not use every step.

## Reaction sequence 1 (genes listed for only part of it)
1) L-Tryptophan => L-Formylkynurenine. L-Tryptophan + Oxygen <=> L-Formylkynurenine (R00678, EC 1.13.11.11). Catalysed by tryptophan 2,3-dioxygenase: BCK_21115.
2) L-Formylkynurenine => L-Kynurenine. L-Formylkynurenine + H2O <=> Formate + L-Kynurenine (R01959, EC 3.5.1.9). Catalysed by arylformamidase: BCK_21110.
3) L-Kynurenine => 3-Hydroxy-L-kynurenine. Reaction R01960. No gene is listed for this step.
4) 3-Hydroxy-L-kynurenine => 3-Hydroxyanthranilate. 3-Hydroxy-L-kynurenine + H2O <=> 3-Hydroxyanthranilate + L-Alanine (R02668, EC 3.7.1.3). Catalysed by kynureninase: BCK_21105.
5) 3-Hydroxyanthranilate => 2-Amino-3-carboxymuconate semialdehyde. 3-Hydroxyanthranilate + Oxygen <=> 2-Amino-3-carboxymuconate semialdehyde (R02665, EC 1.13.11.6). Catalysed by 3-hydroxyanthranilate 3,4-dioxygenase: BCK_24250.
6) 2-Amino-3-carboxymuconate semialdehyde => 2-Aminomuconate semialdehyde. 2-Amino-3-carboxymuconate semialdehyde <=> 2-Aminomuconate semialdehyde + CO2 (R04323, EC 4.1.1.45). Catalysed by aminocarboxymuconate-semialdehyde decarboxylase: BCK_24245.
7) 2-Aminomuconate semialdehyde => 2-Aminomuconate. 2-Aminomuconate semialdehyde + NAD+ + H2O <=> 2-Aminomuconate + H+ + NADH (R03889, EC 1.2.1.32). Catalysed by aminomuconate-semialdehyde/2-hydroxymuconate-6-semialdehyde dehydrogenase: BCK_24235.

## Further reactions
  Anthranilate => 3-Hydroxyanthranilate. Anthranilate + FADH2 + Oxygen <=> 3-Hydroxyanthranilate + FAD + H2O (R09517, EC 1.14.14.8). Catalysed by anthranilate 3-monooxygenase (FAD) / 4-hydroxyphenylacetate 3-monooxygenase: BCK_24265.
  3-Hydroxyanthranilate => Cinnavalininate. 2 3-Hydroxyanthranilate + 4 Oxygen <=> Cinnavalininate + 2 Superoxide + 2 Hydrogen peroxide + 2 H+ (R02670, EC 1.11.1.6). Catalysed by catalase: BCK_02595, BCK_03970, BCK_19755.
  Indole-3-acetaldehyde => Indole-3-acetate. Indole-3-acetaldehyde + NAD+ + H2O <=> Indole-3-acetate + NADH + H+ (R02678, EC 1.2.1.3). Catalysed by aldehyde dehydrogenase (NAD+): BCK_01965, BCK_17490, BCK_20715.
  L-Tryptophan => Indolepyruvate. L-Tryptophan + H2O + Oxygen <=> Indolepyruvate + Ammonia + Hydrogen peroxide (R00677, EC 1.4.3.2). Catalysed by L-amino-acid oxidase: BCK_24490, BCK_24920.
  (Indol-3-yl)acetamide => Indole-3-acetate. (Indol-3-yl)acetamide + H2O <=> Indole-3-acetate + Ammonia (R03096, EC 3.5.1.4). Catalysed by amidase: BCK_21860, BCK_24285, BCK_24935.
  L-Formylkynurenine => Formylanthranilate. L-Formylkynurenine + H2O <=> Formylanthranilate + L-Alanine (R03936, EC 3.7.1.3). Catalysed by kynureninase: BCK_21105.
  Formylanthranilate => Anthranilate. Formylanthranilate + H2O <=> Formate + Anthranilate (R00988, EC 3.5.1.9). Catalysed by arylformamidase: BCK_21110.
  L-Kynurenine => Anthranilate. L-Kynurenine + H2O <=> Anthranilate + L-Alanine (R00987, EC 3.7.1.3). Catalysed by kynureninase: BCK_21105.
  2-Oxoadipate => Glutaryl-CoA. 2-Oxoadipate + CoA + NAD+ <=> Glutaryl-CoA + CO2 + NADH + H+ (R01933, EC 1.2.1.-). Catalysed by dihydrolipoyl dehydrogenase: BCK_14365, BCK_15385, acoL (BCK_21035); 2-oxoglutarate dehydrogenase E2 component (dihydrolipoamide succinyltransferase): BCK_02055.
  Acetoacetyl-CoA => Acetyl-CoA. 2 Acetyl-CoA <=> CoA + Acetoacetyl-CoA (R00238, EC 2.3.1.9). Catalysed by acetyl-CoA C-acetyltransferase: BCK_08630, BCK_15090, BCK_17120.
  5-Hydroxy-N-formylkynurenine => 5-Hydroxykynurenine. 5-Hydroxy-N-formylkynurenine + H2O <=> 5-Hydroxykynurenine + Formate (R04911, EC 3.5.1.9). Catalysed by arylformamidase: BCK_21110.
  5-Hydroxyindoleacetaldehyde => 5-Hydroxyindoleacetate. 5-Hydroxyindoleacetaldehyde + NAD+ + H2O <=> 5-Hydroxyindoleacetate + H+ + NADH (R04903, EC 1.2.1.3). Catalysed by aldehyde dehydrogenase (NAD+): BCK_01965, BCK_17490, BCK_20715.
  Melatonin => 6-Hydroxymelatonin. Melatonin + [Reduced NADPH---hemoprotein reductase] + Oxygen <=> 6-Hydroxymelatonin + [Oxidized NADPH---hemoprotein reductase] + H2O (R03629, EC 1.14.14.1). Catalysed by cytochrome P450 / NADPH-cytochrome P450 reductase: BCK_18985.

Name of this pathway: Tryptophan metabolism - Bacillus cereus FRI-35
KEGG pathway bcer00380
Class: Metabolism > Amino acid metabolism
